One subsystem of The Consensus Genome-Scale Metabolic Model of Yeast (hongzhonglu/digital_cell_course), a genome-scale metabolic model of Saccharomyces cerevisiae S288C: 5 reactions and 2 genes.

reaction | equation | compartment | EC | gene rule | PMID
UTP-glucose-1-phosphate uridylyltransferase | D-glucose 1-phosphate + H+ + UTP <=> diphosphate + UDP-D-glucose | cytoplasm | 2.7.7.9 | YHL012W or UGP1 | 7588797
ATP:D-tagatose 6-phosphotransferase | ATP + D-tagatose => ADP + H+ + D-tagatofuranose 6-phosphate | cytoplasm | 2.7.1.101 | - | -
D-tagatose 6-phosphate 4-epimerase | D-tagatofuranose 6-phosphate <=> D-fructose 6-phosphate | cytoplasm | - | - | -
a-galactosidase (stachyose) | H2O + stachyose => D-galactose + raffinose | cytoplasm | 3.2.1.22 | - | -
stachyose synthase | sucrose + stachyose => 2 raffinose | cytoplasm | 2.4.1.- | - | -

Genes: YHL012W, UGP1

Subsystem: Galactose metabolism